Model Exported from COBRA Toolbox (hongzhonglu/yeast_GEM_multi_omics_analysis): Phenylalanine metabolism
Organism: Saccharomyces cerevisiae S288C
5 reactions and 9 genes.

1. aldehyde dehydrogenase (2-phenylethanol, NAD)
   H+ + NADH + phenylacetaldehyde -> 2-phenylethanol + NAD  (cytoplasm)
   Genes: ADH5 [YBR145W] or SFA1 [YDL168W] or ADH1 [YOL086C]

2. aldehyde dehydrogenase (2-phenylethanol, NAD)
   H+ + NADH + phenylacetaldehyde -> 2-phenylethanol + NAD  (cytoplasm)
   Genes: ADH4 [YGL256W] or ADH3 [YMR083W]

3. aldehyde dehydrogenase (2-phenylethanol, NADP)
   H+ + NADPH + phenylacetaldehyde -> 2-phenylethanol + NADP(+)  (cytoplasm)
   Genes: ADH7 [YCR105W] or ADH6 [YMR318C]

4. aldehyde dehydrogenase (phenylacetaldehyde, NAD)
   H2O + NAD + phenylacetaldehyde -> 2 H+ + NADH + phenylacetic acid  (cytoplasm)
   Genes: ALD3 [YMR169C] or ALD2 [YMR170C]

5. R06790
   H+ + phenylacetic acid -> 4-hydroxyphenyl acetate  (cytoplasm)
   Note: metabolites observed in metabolomics data (PR #156) | MetaNetX ID curated (PR #220)